One carbon pool by folate - Helicobacter pylori oki154
KEGG pathway hpye00670
Organism: Helicobacter pylori oki154 (Prokaryotes > Bacteria > Campylobacterota > Helicobacter)
Derived from the reference map by orthology, which does not show that the pathway is active here.
Class: Metabolism > Metabolism of cofactors and vitamins

C1-unit interconversion, prokaryotes (module M00140, partly present):
1) Tetrahydrofolate <=> 5,10-Methylenetetrahydrofolate. 5,10-Methylenetetrahydrofolate + Glycine + H2O <=> Tetrahydrofolate + L-Serine (R00945, EC 2.1.2.1). Catalysed by glycine hydroxymethyltransferase: HPOKI154_00995.
2) 5,10-Methylenetetrahydrofolate <=> 5,10-Methenyltetrahydrofolate. 5,10-Methylenetetrahydrofolate + NADP+ <=> 5,10-Methenyltetrahydrofolate + NADPH (R01220, EC 1.5.1.5). Catalysed by methylenetetrahydrofolate dehydrogenase (NADP+) / methenyltetrahydrofolate cyclohydrolase: HPOKI154_02960.
3) 5,10-Methenyltetrahydrofolate <=> 10-Formyltetrahydrofolate. 5,10-Methenyltetrahydrofolate + H2O <=> 10-Formyltetrahydrofolate + H+ (R01655, EC 3.5.4.9). Catalysed by methylenetetrahydrofolate dehydrogenase (NADP+) / methenyltetrahydrofolate cyclohydrolase: HPOKI154_02960.
4) 10-Formyltetrahydrofolate <=> Tetrahydrofolate. Reaction R00943. No gene is listed for this step.

Further reactions:
  5,10-Methylenetetrahydrofolate <=> Tetrahydrofolate. 5,10-Methylenetetrahydrofolate + dUMP + NADPH + H+ <=> Tetrahydrofolate + dTMP + NADP+ (R06613, EC 2.1.1.148). Catalysed by thymidylate synthase (FAD): HPOKI154_07675.
  Folinic acid => 5,10-Methenyltetrahydrofolate. ATP + Folinic acid + H+ <=> ADP + Orthophosphate + 5,10-Methenyltetrahydrofolate (R02301, EC 6.3.3.2). Catalysed by 5-formyltetrahydrofolate cyclo-ligase: HPOKI154_03870.
  10-Formyltetrahydrofolate => Tetrahydrofolate. 10-Formyltetrahydrofolate + H2O <=> Formate + Tetrahydrofolate (R00944, EC 3.5.1.10). Catalysed by formyltetrahydrofolate deformylase: HPOKI154_07150.
  10-Formyltetrahydrofolate => Tetrahydrofolate. L-Methionyl-tRNA + 10-Formyltetrahydrofolate <=> Tetrahydrofolate + N-Formylmethionyl-tRNA (R03940, EC 2.1.2.9). Catalysed by methionyl-tRNA formyltransferase: HPOKI154_05685.
